Beta-alanine metabolism in Clostridioides difficile ATCC 9689
Subsystem of AGORA2 Clostridioides difficile ATCC 9689, a genome-scale metabolic model of Clostridioides difficile ATCC 9689, version 2.01. It holds 8 reactions and 15 genes.

1. 2,3-diaminopropanoate ammonia-lyase
   2,3-diaminopropionate + Water ⇌ 2 Ammonium + Pyruvate  (cytosol)
   Genes: ilvA

2. N-(D-1-carboxyethyl)-beta-alanine:NAD+ oxidoreductase(beta-alanine-forming)
   beta-Alanopine + Water + Nicotinamide adenine dinucleotide ⇌ beta-alanine + proton + Nicotinamide adenine dinucleotide - reduced + Pyruvate  (cytosol)
   Genes: M018_RS01000000120110 or KNZ77_RS16830 or WP_009898070.1

3. beta-Alanyl-N(pai)-methyl-L-histidine hydrolase
   Anserine + Water ⇌ 3-Methylhistidine + beta-alanine  (cytosol)
   Genes: KNZ77_RS11520

4. N-Acetyl-beta-alanine amidohydrolase
   Water + N-Acetyl-beta-alanine ⇌ Acetate + beta-alanine  (cytosol)
   Genes: WP_009895956.1 or M018_RS0117545 or WP_021416959.1 or M018_RS0112185

5. Aminobutyraldehyde Dehydrogenase, EC 1.2.1.-, 1.2.1.19, 1.2.1.3
   4-Aminobutanal + Water + Nicotinamide adenine dinucleotide → 4-Aminobutanoate + 2 proton + Nicotinamide adenine dinucleotide - reduced  (cytosol)
   Genes: (M018_RS0100660 or WP_009897365.1) or (M018_RS0118635 or KNZ77_RS16025)

6. 4-Aminobutyraldehyde:nad[c]+ oxidoreductase, EC 1.2.1.3
   4-Aminobutanal + Water + Nicotinamide adenine dinucleotide phosphate ⇌ 4-Aminobutanoate + 2 proton + Nicotinamide adenine dinucleotide phosphate - reduced  (cytosol)
   Genes: M018_RS0100660 or WP_009897365.1

7. beta-Alanyl-CoA cmmonia-lyase
   beta-Alanyl-CoA ⇌ proton + Ammonium + acryloyl-CoA(4-)  (cytosol)
   Genes: WP_009897688.1 or M018_RS0102205

8. Beta-Aminopropion Aldehyde:NAD+ Oxidoreductase
   beta-Aminopropion aldehyde + Water + Nicotinamide adenine dinucleotide → beta-alanine + 2 proton + Nicotinamide adenine dinucleotide - reduced  (cytosol)
   Genes: M018_RS0100660 or WP_009897365.1